209053.3 (emmamglass/ProbioticsAndWomensHealth): Taurine and hypotaurine metabolism
Organism: Capnocytophaga sp. ChDC OS43
3 reactions and 5 genes.
The model file names no subsystems; reactions are grouped by the subsystem or pathway that their identifiers have in BiGG, VMH, KEGG or MetaCyc, so a group may be only a fragment of its pathway.
Gene identifiers with a prefix, such as roo:G5S37_31785, appear to be sequence matches in KEGG and can belong to other species.

reaction | equation | compartment | EC | gene rule | PMID
rxn06025_c: (5-L-Glutamyl)-Peptide:Taurine 5-Glutamyltransferase | Taurine + (5-L-Glutamyl)-peptide <-> 5-Glutamyl-taurine + Peptide | cytosol | 2.3.2.2 | roo:G5S37_31785 or capn:CBG49_12955 | -
rxn34299_c: Acetate Kinase (Ec:2.7.2.1) | Acetate + ATP <-> Acetylphosphate + ADP | cytosol | 2.7.2.1, 2.7.2.15 | capn:CBG49_09770 or achr:C2U31_11105 | -
rxn34298_c: Acetyl-Coa:Phosphate Acetyltransferase | Phosphate + Acetyl-CoA <-> CoA + Acetylphosphate | cytosol | 2.3.1.8 | capn:CBG49_09765 | -